Finegoldia_0 (cgj-tang/MAMBO_MCMC_run): Folate biosynthesis
Organism: an organism or community that the file does not name
13 reactions and 8 genes.
The model file names no subsystems; reactions are grouped by the subsystem or pathway that their identifiers have in BiGG, VMH, KEGG or MetaCyc, so a group may be only a fragment of its pathway.

1. GTP 7,8-8,9-dihydrolase (rxn00302_c0), EC 3.5.4.16
   H2O + GTP => Formamidopyrimidine nucleoside triphosphate  (cytosol_0)
   Genes: kb|g.1997.peg.829

2. Formamidopyrimidine nucleoside triphosphate 7,8-8,9-dihydrolase (rxn03419_c0), EC 3.5.4.16
   H2O + Formamidopyrimidine nucleoside triphosphate <=> Formate + H+ + 2,5-Diaminopyrimidine nucleoside triphosphate  (cytosol_0)
   Genes: kb|g.1997.peg.829

3. GTP 7,8-8,9-dihydrolase (rxn03421_c0), EC 3.5.4.16
   2,5-Diaminopyrimidine nucleoside triphosphate <=> 2,5-Diamino-6-(5'-triphosphoryl-3',4'-trihydroxy-2'-oxopentyl)- amino-4-oxopyrimidine  (cytosol_0)
   Genes: kb|g.1997.peg.829

4. 2-Amino-4-hydroxy-6-(erythro-1,2,3-trihydroxypropyl) (rxn03174_c0), EC 3.5.4.16
   2,5-Diamino-6-(5'-triphosphoryl-3',4'-trihydroxy-2'-oxopentyl)- amino-4-oxopyrimidine => H2O + 7,8-Dihydroneopterin 3'-triphosphate  (cytosol_0)
   Genes: kb|g.1997.peg.829

5. 2-Amino-4-hydroxy-6-(erythro-1,2,3-trihydroxypropyl) (rxn03167_c0), EC 3.1.3.1
   3 H2O + 7,8-Dihydroneopterin 3'-triphosphate => 3 Phosphate + 3 H+ + Dihydroneopterin  (cytosol_0)
   Genes: kb|g.1997.peg.961

6. 2-Amino-4-hydroxy-6-(D-erythro-1,2,3-trihydroxypropyl)-7,8- (rxn02504_c0), EC 4.1.2.25
   Dihydroneopterin <=> Glycolaldehyde + 6-hydroxymethyl dihydropterin  (cytosol_0)
   Genes: kb|g.1997.peg.822

7. 2-Amino-4-hydroxy-6-hydroxymethyl-7,8-dihydropteridine:4- (rxn02200_c0), EC 2.5.1.15
   ABEE + 6-hydroxymethyl dihydropterin <=> H2O + Dihydropteroate  (cytosol_0)
   Genes: kb|g.1997.peg.810

8. 7,8-dihydropteroate:L-glutamate ligase (ADP-forming) (rxn01603_c0), EC 6.3.2.12, 6.3.2.17
   ATP + L-Glutamate + Dihydropteroate => ADP + Phosphate + H+ + Dihydrofolate  (cytosol_0)
   Genes: (kb|g.1997.peg.1573) and (kb|g.1997.peg.1573)

9. ATP:2-amino-4-hydroxy-6-hydroxymethyl-7,8-dihydropteridine (rxn02503_c0), EC 2.7.6.3
   ATP + 6-hydroxymethyl dihydropterin <=> AMP + 2-Amino-4-hydroxy-6-hydroxymethyl-7-8-dihydropteridinediphosphate  (cytosol_0)
   Genes: kb|g.1997.peg.822

10. 2-Amino-4-hydroxy-6-hydroxymethyl-7,8-dihydropteridine- (rxn02201_c0), EC 2.5.1.15
   ABEE + 2-Amino-4-hydroxy-6-hydroxymethyl-7-8-dihydropteridinediphosphate => PPi + Dihydropteroate  (cytosol_0)
   Genes: kb|g.1997.peg.810

11. chorismate:L-glutamine aminotransferase (rxn01257_c0), EC 2.6.1.85
   L-Glutamine + Chorismate <=> L-Glutamate + ADC  (cytosol_0)
   Genes: (kb|g.1997.peg.176) or (kb|g.1997.peg.937)

12. Tetrahydrofolate:L-glutamate gamma-ligase (ADP-forming) (rxn00689_c0), EC 6.3.2.17
   ATP + L-Glutamate + Tetrahydrofolate => ADP + Phosphate + H+ + THF-L-glutamate  (cytosol_0)
   Genes: (kb|g.1997.peg.1573) and (kb|g.1997.peg.1573)

13. 4-amino-4-deoxychorismate pyruvate-lyase (rxn03841_c0), EC 4.1.3.38
   ADC => Pyruvate + H+ + ABEE  (cytosol_0)
   Genes: kb|g.1997.peg.305